One subsystem of AGORA2 Escherichia coli KTE205, a genome-scale metabolic model of Escherichia coli KTE205, version 2.01: 21 reactions and 27 genes.

1. Lysine biosynthesis AAA pathway 2/AcetylCoA to Lysine
   N2-Acetyl-L-aminoadipyl-delta-phosphate + NADPH → N2-Acetyl-L-aminoadipate semialdehyde + NADP+ + phosphate  (cytosol)
   Genes: A15K_RS06785 or WP_001289157.1 or WP_000799949.1
   MetaNetX MNXR22677

2. N2-(D-1-carboxylethyl)-L-lysine:NADP+ oxidoreductase (L-lysine-forming)
   H2O + Lysopine + NADP+ ⇌ H+ + L-lysine + NADPH + Pyruvate  (cytosol)
   Genes: WP_001538366.1 or A15K_RS23130

3. Lysine 2,3-aminomutase (EC 5.4.3.2)
   L-lysine ⇌ (3S)-3,6-Diaminohexanoate  (cytosol)
   Genes: A15K_RS02385
   MetaNetX MNXR3345

4. lysine decarboxylase, EC 4.1.1.18
   H+ + L-lysine → 1,5-Diaminopentane + CO2  (cytosol)
   Genes: (WP_001295380.1 or WP_001540470.1 or WP_000671169.1 or A15K_RS02460) or A15K_RS02765 or A15K_RS00120
   MetaNetX MNXR3346

5. Cadaverine aminotranferase
   1,5-Diaminopentane + 2-Oxoglutarate → L-glutamate + H2O + H+ + Piperideine  (cytosol)

6. 5-aminopentanoate:2-oxoglutarate aminotransferase, EC 2.6.1.48
   5-Aminopentanoate + 2-Oxoglutarate ⇌ L-glutamate + 5-Oxopentanoate  (cytosol)
   MetaNetX MNXR30727

7. succinyldiaminopimelate transaminase, EC 2.6.1.17
   2-Oxoglutarate + N-Succinyl-LL-2,6-diaminoheptanedioate ⇌ L-glutamate + N-Succinyl-2-L-amino-6-oxoheptanedioate  (cytosol)
   Genes: 1181751.3.3760_8.peg
   MetaNetX MNXR32377

8. glutarate-semialdehyde:NAD+ oxidoreductase, EC 1.2.1.20
   H2O + NAD+ + 5-Oxopentanoate ⇌ Glutarate + 2 H+ + NADH  (cytosol)
   MetaNetX MNXR4009

9. glutaryl-CoA synthetase, EC 6.2.1.6
   ATP + CoA + Glutarate → ADP + glutaryl-CoA(5-) + phosphate  (cytosol)

10. Piperideine dehydrogenase, EC 1.5.1
   2 H2O + NAD+ + Piperideine → 5-Aminopentanoate + H+ + NADH  (cytosol)

11. Lysine racemase
   L-lysine ⇌ D-lysine  (cytosol)
   Genes: A15K_RS12740 or A15K_RS04545

12. D-2,6-Diaminohexanoic acid 5,6-aminomutase
   D-lysine ⇌ 2,5-Diaminohexanoate  (cytosol)
   Genes: WP_000045295.1

13. 4-hydroxy-tetrahydrodipicolinate synthase
   L-Aspartate 4-semialdehyde + Pyruvate ⇌ 4-hydroxy-tetrahydrodipicolinate + H2O + H+  (cytosol)
   Genes: 1181751.3.2680.peg or 1181751.3.4798.peg or 1181751.3.621.peg

14. 4-hydroxy-tetrahydrodipicolinate reductase
   4-hydroxy-tetrahydrodipicolinate + H+ + NADH ⇌ H2O + NAD+ + 2,3,4,5-Tetrahydrodipicolinate  (cytosol)
   Genes: 1181751.3.5090.peg

15. tetrahydrodipicolinate succinylase, EC 2.3.1.117
   H2O + Succinyl-CoA + 2,3,4,5-Tetrahydrodipicolinate → CoA + N-Succinyl-2-L-amino-6-oxoheptanedioate  (cytosol)
   Genes: 1181751.3.5235.peg
   MetaNetX MNXR5036

16. N-acetyl-L,L-diaminopimelate deacetylase, EC 3.5.1.47
   H2O + N6-Acetyl-LL-2,6-diaminoheptanedioate ⇌ LL-2,6-Diaminoheptanedioate + Acetate  (cytosol)
   Genes: 1181751.3.4246_17.peg
   MetaNetX MNXR6536

17. diaminopimelate epimerase, EC 5.1.1.7
   LL-2,6-Diaminoheptanedioate ⇌ meso-2,6-Diaminoheptanedioate  (cytosol)
   Genes: A15K_RS04835 or WP_001160645.1
   MetaNetX MNXR1432

18. diaminopimelate decarboxylase, EC 4.1.1.20
   meso-2,6-Diaminoheptanedioate + H+ → CO2 + L-lysine  (cytosol)
   Genes: 1181751.3.2261_21.peg
   MetaNetX MNXR1430

19. HMR 6975, EC 2.1.1.43
   S-Adenosyl-L-methionine + Peptidyl-L-lysine → Protein N6-Methyl-L-Lysine + S-Adenosyl-L-homocysteine  (cytosol)
   Genes: A15K_RS13485
   Rhea 51739; KEGG R03875

20. S-Adenosyl-L-Methionine:Cytochrome-C-L-Lysine N6-Methyltransferase, EC 2.1.1.43
   Protein N6-Methyl-L-Lysine + S-Adenosyl-L-methionine → Protein N6,N6-dimethyl-L-lysine + S-Adenosyl-L-homocysteine  (cytosol)
   Genes: A15K_RS13485
   Rhea 54199; KEGG R04866

21. succinyl-diaminopimelate desuccinylase, EC 3.5.1.18
   H2O + N-Succinyl-LL-2,6-diaminoheptanedioate → LL-2,6-Diaminoheptanedioate + Succinate  (cytosol)
   Genes: 1181751.3.2673.peg
   MetaNetX MNXR4792

Subsystem: Lysine metabolism